De Novo Triacylglycerol Biosynthesis TG(20:2(11Z,14Z)/22:2(13Z,16Z)/20:4(8Z,11Z,14Z,17Z)) (PW142869)

Organism: Mus musculus
Category: Metabolic
Propagated by homology from PW035679

Summary:
A triglyceride (TG, triacylglycerol, TAG, or triacylglyceride) is an ester derived from glycerol and three fatty acids. Triglycerides are the main constituents of body fat in humans and other animals, as well as vegetable fat. They are also present in the blood to enable the bidirectional transference of adipose fat and blood glucose from the liver, and are a major component of human skin oils. (Wikipedia) De novo biosynthesis of triglycerides is also known as the phosphatidic acid pathway, and it is mainly associated with the liver and adipose tissue. All membrane-localized enzymes are coloured dark green in the image. First, dihydroxyacetone phosphate (or glycerone phosphate) from glycolysis is used by the cytosolic enzyme glycerol-3-phosphate dehydrogenase [NAD(+)] to synthesize sn-glycerol 3-phosphate. Second, the mitochondrial outer membrane enzyme glycerol-3-phosphate acyltransferase esterifies an acyl-group to the sn-1 position of sn-glycerol 3-phosphate to form 1-acyl-sn-glycerol 3-phosphate (lysophosphatidic acid or LPA). The next three steps are localized to the endoplasmic reticulum membrane. The enzyme 1-acyl-sn-glycerol-3-phosphate acyltransferase converts LPA into phosphatidic acid (1,2-diacyl-sn-glycerol 3-phosphate) by esterifying an acyl-group to the sn-2 position of the glycerol backbone. Next, magnesium-dependent phosphatidate phosphatase catalyzes the conversion of phosphatidic acid into diacylglycerol. Last, the enzyme diacylglycerol O-acyltransferase synthesizes triacylglycerol from diacylglycerol and a fatty acyl-CoA.

Reactions among these elements:
1. Dihydroxyacetone phosphate + NADH => Glycerol 3-phosphate + NAD; catalysed by Glycerol-3-phosphate dehydrogenase [NAD(+)], cytoplasmic (Gpd1)
2. Eicosadienoyl-CoA + Glycerol 3-phosphate => Coenzyme A + LysoPA(20:2(11Z,14Z)/0:0); catalysed by Glycerol-3-phosphate acyltransferase (Gpam)
3. LysoPA(20:2(11Z,14Z)/0:0) + Docosadienoyl-CoA => Coenzyme A + PA(20:2(11Z,14Z)/22:2(13Z,16Z)); catalysed by 1-Acyl-sn-glycerol-3-phosphate acyltransferase (Agpat2)
4. PA(20:2(11Z,14Z)/22:2(13Z,16Z)) + Water => DG(20:2(11Z,14Z)/22:2(13Z,16Z)/0:0) + Phosphate; catalysed by Phosphatidate phosphatase (Lpin1)
5. DG(20:2(11Z,14Z)/22:2(13Z,16Z)/0:0) + Eicosatetraenoyl-CoA => TG(20:2(11Z,14Z)/22:2(13Z,16Z)/20:4(8Z,11Z,14Z,17Z)) + Coenzyme A; catalysed by Diacylglycerol O-acyltransferase

Proteins:
Glycerol-3-phosphate dehydrogenase [NAD(+)], cytoplasmic (Gpd1, P13707); Glycerol-3-phosphate dehydrogenase [NAD(+)], cytoplasmic (Gpd1, Q5DTS5); Glycerol-3-phosphate acyltransferase; 1-acyl-sn-glycerol-3-phosphate acyltransferase

Genes in the diagram:
Gpam, Agpat1, Lpin1, Dgat1

Metabolites:
Coenzyme A; DG(20:2(11Z,14Z)/22:2(13Z,16Z)/0:0); Dihydroxyacetone phosphate; Docosadienoyl-CoA; Eicosadienoyl-CoA; Eicosatetraenoyl-CoA; Glycerol 3-phosphate; Hydrogen Ion; LysoPA(20:2(11Z,14Z)/0:0); NAD; NADH; PA(20:2(11Z,14Z)/22:2(13Z,16Z)); Phosphate; TG(20:2(11Z,14Z)/22:2(13Z,16Z)/20:4(8Z,11Z,14Z,17Z)); Water